One subsystem of Generated by homology with MetaCyc database (JunGeng/Microbiota-D3), a genome-scale metabolic model of Intestinibacter bartlettii DSM 16795: 3 reactions and 4 genes.

reaction | equation | compartment | EC | gene rule | PMID
formate--tetrahydrofolate ligase;formate:tetrahydrofolate ligase;formyltetrahydrofolate synthetase;formate:tetrahydropteroylpolyglutamate ligase;formate-tetrahydrofolate ligase | ATP + formate + H4PteGlun ⇌ ADP + FORMYL-THF-GLU-N + phosphate | system | 6.3.4.3 | NQ514_RS04830 [WP_039905538.1] | -
methenyl tetrahydrofolate cyclohydrolase;methenyltetrahydrofolate cyclohydrolase;5,10-methenyltetrahydrofolate 5-hydrolase (decyclizing);5,10-methenyl-tetrahydropteroyl-[gamma-Glu] 5-hydrolase (decyclizing) | 5-10-METHENYL-THF-GLU-N + H2O ⇌ FORMYL-THF-GLU-N + H+ | system | 3.5.4.9 | NQ514_RS05495 [WP_007285900.1] or NQ514_RS13110 [WP_007286366.1] or NQ514_RS13115 [WP_007286367.1] | -
NADP-dependent methylene tetrahydrofolate dehydrogenase;NADP+-dependent methylenetetrahydrofolate dehydrogenase;NADP-dependent methylenetetrahydrofolate dehydrogenase;5,10-methylenetetrahydrofolate:NADP+ oxidoreductase | (-)CH2H4folate + NADP+ ⇌ 5-10-METHENYL-THF-GLU-N + NADPH | system | 1.5.1.5 | NQ514_RS13110 [WP_007286366.1] | -

Genes: NQ514_RS04830, NQ514_RS13110, NQ514_RS05495, NQ514_RS13115

Subsystem: formate assimilation into 5,10-methylenetetrahydrofolate